beta-Alanine metabolism in Leptospira interrogans serovar Bataviae
Subsystem of 312175.13 (emmamglass/PATHGENN), a genome-scale metabolic model of Leptospira interrogans serovar Bataviae. It holds 5 reactions and 18 genes.
The model file names no subsystems; reactions are grouped by the subsystem or pathway that their identifiers have in BiGG, VMH, KEGG or MetaCyc, so a group may be only a fragment of its pathway.
The model names genes by KEGG entries, such as lil:LA_1032. These are probably homologs, not this organism's own genes.

reaction | equation | compartment | EC | gene rule | PMID
rxn32064_c: 3-Hydroxypropionyl-CoA hydro-lyase | 3-Hydroxypropanoyl-CoA <-> H2O + Acrylyl-CoA | cytosol | 4.2.1.116, 4.2.1.17 | lil:LA_1032 or lie:LIF_A2699 or lis:LIL_10573 | -
rxn32155_c: Propanoyl-Coa:(Acceptor) 2,3-Oxidoreductase | Acrylyl-CoA + FADH2 -> FAD + Propionyl-CoA | cytosol | 1.3.99.3 | lil:LA_3627 or lic:LIC_12551 or lic:LIC_11350 or lkm:EFP84_03675 or bsed:DN745_03645 or lic:LIC_13281 or laj:A0128_11770 or lil:LA_1930 or lil:LA_3363 or sfla:SPHFLASMR4Y_01522 or lkm:EFP84_15395 | -
rxn31895_c: 3-aminopropanal:NAD+ oxidoreductase | 3-Aminopropanal + H2O + NAD <-> NADH + 2 H+ + beta-Alanine | cytosol | 1.2.1.-, 1.2.1.19, 1.2.1.3 | sld:T261_0279 or lil:LA_0869 | -
rxn35352_c: Pantoate:Beta-Alanine Ligase (Amp-Forming) | beta-Alanine + ATP + Pantoate -> PPi + AMP + 2 H+ + PAN | cytosol | 6.3.2.1 | lis:LIL_11577 | -
rxn00346_c: L-Aspartate 1-Carboxy-Lyase (Beta-Alanine-Forming) | L-Aspartate + H+ -> beta-Alanine + CO2 | cytosol | 4.1.1.11, 4.1.1.15 | lis:LIL_12205 | -

Genes: lil:LA_3627, lic:LIC_12551, lic:LIC_11350, lkm:EFP84_03675, bsed:DN745_03645, lic:LIC_13281, laj:A0128_11770, lil:LA_1930, lil:LA_3363, sfla:SPHFLASMR4Y_01522, lkm:EFP84_15395, lil:LA_1032, lie:LIF_A2699, lis:LIL_10573, lis:LIL_11577, sld:T261_0279, lil:LA_0869, lis:LIL_12205